Cardiolipin Biosynthesis CL(18:4(6Z,9Z,12Z,15Z)/20:4(5Z,8Z,11Z,14Z)/18:2(9Z,12Z)/16:1(9Z)) (PW251786)

Organism: Homo sapiens
Category: Metabolic

Description
Cardiolipin (CL) is an important component of the inner mitochondrial membrane where it constitutes about 20% of the total lipid composition. It is essential for the optimal function of numerous enzymes that are involved in mitochondrial energy metabolism (Wikipedia). Cardiolipin biosynthesis occurs mainly in the mitochondria, but there also exists an alternative synthesis route for CDP-diacylglycerol that takes place in the endoplasmic reticulum. This second route may supplement this pathway. All membrane-localized enzymes are coloured dark green in the image. First, dihydroxyacetone phosphate (or glycerone phosphate) from glycolysis is used by the cytosolic enzyme glycerol-3-phosphate dehydrogenase [NAD(+)] to synthesize sn-glycerol 3-phosphate. Second, the mitochondrial outer membrane enzyme glycerol-3-phosphate acyltransferase esterifies an acyl-group to the sn-1 position of sn-glycerol 3-phosphate to form 1-acyl-sn-glycerol 3-phosphate (lysophosphatidic acid or LPA). Third, the enzyme 1-acyl-sn-glycerol-3-phosphate acyltransferase converts LPA into phosphatidic acid (PA or 1,2-diacyl-sn-glycerol 3-phosphate) by esterifying an acyl-group to the sn-2 position of the glycerol backbone. PA is then transferred to the inner mitochondrial membrane to continue cardiolipin synthesis. Fourth, magnesium-dependent phosphatidate cytidylyltransferase catalyzes the conversion of PA into CDP-diacylglycerol. Fifth, CDP-diacylglycerol--glycerol-3-phosphate 3-phosphatidyltransferase synthesizes phosphatidylglycerophosphate (PGP). Sixth, phosphatidylglycerophosphatase and protein-tyrosine phosphatase dephosphorylates PGP to form phosphatidylglycerol (PG). Last, cardiolipin synthase catalyzes the synthesis of cardiolipin by transferring a phosphatidyl group from a second CDP-diacylglycerol to PG. It requires a divalent metal cation cofactor.

Reactions among these elements
1. Dihydroxyacetone phosphate + NADH => Glycerol 3-phosphate + NAD; enzyme: Glycerol-3-phosphate dehydrogenase [NAD(+)], cytoplasmic (GPD1)
2. Stearidonoyl-CoA + Glycerol 3-phosphate => Coenzyme A + LysoPA(18:4(6Z,9Z,12Z,15Z)/0:0); enzyme: Glycerol-3-phosphate acyltransferase (GPAM)
3. LysoPA(18:4(6Z,9Z,12Z,15Z)/0:0) + Arachidonyl-CoA => Coenzyme A + PA(18:4(6Z,9Z,12Z,15Z)/20:4(5Z,8Z,11Z,14Z)); enzyme: 1-Acyl-sn-glycerol-3-phosphate acyltransferase epsilon

Proteins
Glycerol-3-phosphate dehydrogenase [NAD(+)], cytoplasmic (GPD1, P21695); 1-Acyl-sn-glycerol-3-phosphate acyltransferase epsilon (AGPAT5, Q9NUQ2); Phosphatidate cytidylyltransferase 2 (CDS2, O95674); CDP-diacylglycerol--glycerol-3-phosphate 3-phosphatidyltransferase, mitochondrial (PGS1, Q32NB8); Phosphatidylglycerophosphatase and protein-tyrosine phosphatase 1 (PTPMT1, Q8WUK0); Cardiolipin synthase (CRLS1, Q9UJA2); Glycerol-3-phosphate acyltransferase

Genes in the diagram
GPAM

Metabolites
Arachidonyl-CoA; CDP-DG(18:2(9Z,12Z)/16:1(9Z)); Coenzyme A; Cytidine monophosphate; Cytidine triphosphate; Dihydroxyacetone phosphate; Glycerol 3-phosphate; Hydrogen Ion; LysoPA(18:4(6Z,9Z,12Z,15Z)/0:0); NAD; NADH; PA(18:4(6Z,9Z,12Z,15Z)/20:4(5Z,8Z,11Z,14Z)); PG(16:0/16:0); Phosphate; Pyrophosphate; Stearidonoyl-CoA; Water

References
PMID 16678169, PMID 21173190, PMID 22409430, PMID 18238778, PMID 16460752